One subsystem of SRR9220802.asm1 (Gibbons-Lab/2021_microbiome_course_data), a genome-scale metabolic model of an organism or community that the file does not name: 6 reactions and 6 genes.
The model file names no subsystems; reactions are grouped by the subsystem or pathway that their identifiers have in BiGG, VMH, KEGG or MetaCyc, so a group may be only a fragment of its pathway.

reaction | equation | compartment | EC | gene rule | PMID
CHOLD3 | Choline + NADP+ → Betaine aldehyde + H+ + NADPH | cytosol | - | k141_10_159 or k141_10_70 | -
Glycine-cleavage complex | Glycine + H+ + Lipoylprotein S2X → S Aminomethyldihydrolipoylprotein CH6NS2X + CO2 | cytosol | 1.4.4.2 | k141_4_46 | -
2-Oxobutanoate dehydrogenase, cytosolic | 2-Oxobutanoate + CoA + NAD+ → CO2 + NADH + Propanoyl-CoA | cytosol | - | k141_12_57 | -
SERDA | L-Serine → 2-aminoprop-2-enoate + H2O + H+ | cytosol | - | k141_16_336 | -
APDH | 2-aminoprop-2-enoate + H2O + H+ → Ammonium + Pyruvate | cytosol | - | - | -
L-serine ammonia-lyase | L-Serine → H+ + Ammonia + Pyruvate | cytosol | 4.3.1.15, 4.3.1.17, 4.3.1.19 | k141_6_10 | -

Subsystem: Glycine, serine and threonine metabolism